Fructose and mannose metabolism in Citrobacter koseri (strain ATCC BAA-895 / CDC 4225-83 / SGSC4696)
Subsystem of Path2Models BMID000000141505, a genome-scale metabolic model of Citrobacter koseri (strain ATCC BAA-895 / CDC 4225-83 / SGSC4696). It holds 31 reactions and 57 genes.
The model assigns no subsystems; reactions are grouped by the KEGG pathway of their KEGG reaction, so a group may be only a fragment of its pathway. Arrows are two-way because the pipeline did not curate directions.

1. D-fructose-1,6-bisphosphate D-glyceraldehyde-3-phosphate-lyase (glycerone-phosphate-forming), EC 4.1.2.13
   D-fructofuranose 1,6-bisphosphate(4-) <-> D-glyceraldehyde 3-phosphate + glycerone phosphate  (intracellular)
   Genes: fbaB [CKO_00687] or CKO_RS16230 [CKO_03797] or fbaA [CKO_04295] or MetaCyc_GJ8L_687_MONOMER or MetaCyc_GJ8L_4280_MONOMER

2. D-glyceraldehyde-3-phosphate aldose-ketose-isomerase, EC 5.3.1.1
   glycerone phosphate <-> D-glyceraldehyde 3-phosphate  (intracellular)
   Genes: tpiA [CKO_03079] or MetaCyc_GJ8L_3072_MONOMER

3. D-Fructose 1-phosphate D-glyceraldehyde-3-phosphate-lyase, EC 4.1.2.13
   D-glyceraldehyde + glycerone phosphate <-> D-fructofuranose 1-phosphate(2-)  (intracellular)
   Genes: fbaB [CKO_00687] or CKO_RS16230 [CKO_03797] or fbaA [CKO_04295] or MetaCyc_GJ8L_687_MONOMER or MetaCyc_GJ8L_4280_MONOMER

4. Protein-N(pai)-phosphohistidine:sugar N(pai)-phosphotransferase, EC 2.7.1.69
   2 H(+) + Protein histidine + D-fructofuranose 1-phosphate(2-) <-> beta-D-fructofuranose + Protein N(pi)-phospho-L-histidine  (intracellular)
   Genes: fruB [CKO_00613] or fruA [CKO_00615] or CKO_RS15285 [CKO_03575]

5. Protein-N(pai)-phosphohistidine:sugar N(pai)-phosphotransferase, EC 2.7.1.69
   2 H(+) + Protein histidine + D-sorbitol-6-phosphate <-> D-mannitol + Protein N(pi)-phospho-L-histidine  (intracellular)
   Genes: CKO_RS18370 [CKO_04307] or cmtB [CKO_04308] or mtlA [CKO_05054]

6. Protein-N(pai)-phosphohistidine:sugar N(pai)-phosphotransferase, EC 2.7.1.69
   2 H(+) + D-mannopyranose 6-phosphate(2-) + Protein histidine <-> D-mannopyranose + Protein N(pi)-phospho-L-histidine  (intracellular)
   Genes: manZ [CKO_01159] or manY [CKO_01160] or manX [CKO_01161] or CKO_RS21855 [CKO_05129] or CKO_RS21860 [CKO_05130] or CKO_RS21865 [CKO_05131] or CKO_RS21870 [CKO_05132]

7. Protein-N(pai)-phosphohistidine:sugar N(pai)-phosphotransferase, EC 2.7.1.69
   2 H(+) + D-glucitol 6-phosphate + Protein histidine <-> D-glucitol + Protein N(pi)-phospho-L-histidine  (intracellular)
   Genes: srlA [CKO_04056] or srlE [CKO_04057] or srlB [CKO_04058]

8. ATP:D-mannose 6-phosphotransferase, EC 2.7.1.1, 2.7.1.7
   H(+) + D-mannopyranose 6-phosphate(2-) + ADP <-> D-mannopyranose + ATP  (intracellular)
   Genes: manZ [CKO_01159] or manY [CKO_01160] or manX [CKO_01161] or CKO_RS21855 [CKO_05129] or CKO_RS21860 [CKO_05130] or CKO_RS21865 [CKO_05131] or CKO_RS21870 [CKO_05132]

9. D-Mannitol:NAD+ 2-oxidoreductase, EC 1.1.1.11, 1.1.1.67
   H(+) + NADH(2-) + beta-D-fructofuranose <-> D-mannitol + NAD(+)  (intracellular)
   Genes: dalD [CKO_00692]

10. D-Mannitol-1-phosphate:NAD+ 5-oxidoreductase, EC 1.1.1.140, 1.1.1.17
   H(+) + NADH(2-) + beta-D-fructofuranose 6-phosphate(2-) <-> NAD(+) + D-sorbitol-6-phosphate  (intracellular)
   Genes: mtlD [CKO_05055] or MetaCyc_GJ8L_4049_MONOMER

11. D-sorbitol-6-phosphate:NAD 2-oxidoreductase, EC 1.1.1.140
   H(+) + NADH(2-) + beta-D-fructofuranose 6-phosphate(2-) <-> D-glucitol 6-phosphate + NAD(+)  (intracellular)
   Genes: srlD [CKO_04059]

12. alpha-D-Glucose aldose-ketose-isomerase, EC 5.3.1.5
   alpha-D-glucose <-> beta-D-fructofuranose  (intracellular)
   Genes: xylA [CKO_05021]

13. ATP:D-fructose 6-phosphotransferase, EC 2.7.1.1, 2.7.1.4
   H(+) + ADP + beta-D-fructofuranose 6-phosphate(2-) <-> beta-D-fructofuranose + ATP  (intracellular)
   Genes: mak [CKO_02777] or CKO_RS12565 [CKO_02947]

14. ATP:D-fructose 1-phosphotransferase, EC 2.7.1.3
   H(+) + ADP + D-fructofuranose 1-phosphate(2-) <-> beta-D-fructofuranose + ATP  (intracellular)
   Genes: fruB [CKO_00613] or fruA [CKO_00615] or CKO_RS15285 [CKO_03575]

15. ATP:D-fructose-1-phosphate 6-phosphotransferase, EC 2.7.1.56
   H(+) + D-fructofuranose 1,6-bisphosphate(4-) + ADP <-> ATP + D-fructofuranose 1-phosphate(2-)  (intracellular)
   Genes: fruK [CKO_00614] or MetaCyc_GJ8L_614_MONOMER

16. L-Rhamnulose-1-phosphate lactaldehyde-lyase, EC 4.1.2.19
   (S)-lactaldehyde + glycerone phosphate <-> L-rhamnulose 1-phosphate(2-)  (intracellular)
   Genes: rhaD [CKO_03103] or MetaCyc_GJ8L_3096_MONOMER

17. ATP:L-rhamnulose 1-phosphotransferase, EC 2.7.1.5
   H(+) + L-rhamnulose 1-phosphate(2-) + ADP <-> L-rhamnulose + ATP  (intracellular)
   Genes: rhaB [CKO_03100] or MetaCyc_GJ8L_3094_MONOMER

18. L-Rhamnose ketol-isomerase, EC 5.3.1.14
   L-rhamnulose <-> L-rhamnopyranose  (intracellular)
   Genes: rhaA [CKO_03102] or MetaCyc_GJ8L_3095_MONOMER

19. R02438
   L-rhamnofuranose <-> L-rhamnopyranose  (intracellular)

20. L-Fuculose-1-phosphate lactaldehyde-lyase, EC 4.1.2.17
   (S)-lactaldehyde + glycerone phosphate <-> L-fuculose 1-phosphate(2-)  (intracellular)
   Genes: fucA [CKO_04159] or MetaCyc_GJ8L_4148_MONOMER

21. ATP:L-fuculose 1-phosphotransferase, EC 2.7.1.51
   H(+) + L-fuculose 1-phosphate(2-) + ADP <-> L-fuculose + ATP  (intracellular)
   Genes: fucK [CKO_04163] or MetaCyc_GJ8L_4154_MONOMER

22. L-fucose aldose-ketose-isomerase, EC 5.3.1.25, 5.3.1.3
   L-fuculose <-> L-fucose  (intracellular)
   Genes: fucI [CKO_04161] or MetaCyc_GJ8L_4151_MONOMER

23. ATP:D-fructose-6-phosphate 1-phosphotransferase, EC 2.7.1.11
   H(+) + D-fructofuranose 1,6-bisphosphate(4-) + ADP <-> ATP + beta-D-fructofuranose 6-phosphate(2-)  (intracellular)
   Genes: pfkB [CKO_01748] or pfkA [CKO_03085] or glpX [CKO_03075] or fbp [CKO_03598] or MetaCyc_GJ8L_1745_MONOMER or MetaCyc_GJ8L_3078_MONOMER

24. D-Fructose-1,6-bisphosphate 1-phosphohydrolase, EC 3.1.3.11
   H2O + D-fructofuranose 1,6-bisphosphate(4-) <-> beta-D-fructofuranose 6-phosphate(2-) + phosphate  (intracellular)
   Genes: glpX [CKO_03075] or fbp [CKO_03598] or pfkB [CKO_01748] or pfkA [CKO_03085] or MetaCyc_GJ8L_3068_MONOMER or MetaCyc_GJ8L_3591_MONOMER

25. D-mannose-6-phosphate aldose-ketose-isomerase, EC 5.3.1.8
   beta-D-fructofuranose 6-phosphate(2-) <-> D-mannopyranose 6-phosphate(2-)  (intracellular)
   Genes: manA [CKO_01624]

26. D-mannose 6-phosphate 1,6-phosphomutase, EC 5.4.2.8
   alpha-D-mannose 1-phosphate(2-) <-> D-mannopyranose 6-phosphate(2-)  (intracellular)
   Genes: cpsG [CKO_00737]

27. diphosphate:D-fructose-6-phosphate 1-phosphotransferase, EC 2.7.1.90
   H(+) + D-fructofuranose 1,6-bisphosphate(4-) + phosphate <-> diphosphate(3-) + beta-D-fructofuranose 6-phosphate(2-)  (intracellular)
   Genes: pfkB [CKO_01748] or glpX [CKO_03075] or pfkA [CKO_03085] or fbp [CKO_03598] or MetaCyc_GJ8L_1745_MONOMER or MetaCyc_GJ8L_3078_MONOMER

28. GTP:alpha-D-mannose-1-phosphate guanylyltransferase, EC 2.7.7.13
   H(+) + GTP + alpha-D-mannose 1-phosphate(2-) <-> diphosphate(3-) + GDP-alpha-D-mannose  (intracellular)
   Genes: cpsB [CKO_00736]

29. GDP-mannose 4,6-hydro-lyase (GDP-4-dehydro-6-deoxy-D-mannose-forming), EC 4.2.1.47
   H2O + GDP-4-dehydro-6-deoxy-alpha-D-mannose(2-) <-> GDP-alpha-D-mannose  (intracellular)
   Genes: gmd [CKO_00732]

30. GDP:D-mannose-1-phosphate guanylyltransferase, EC 2.7.7.22
   H(+) + GDP-alpha-D-mannose + phosphate <-> H(+) + GDP(2-) + alpha-D-mannose 1-phosphate(2-)  (intracellular)
   Genes: cpsB [CKO_00736]

31. GDP-L-fucose:NADP+ 4-oxidoreductase (3,5-epimerizing), EC 1.1.1.271
   H(+) + GDP-4-dehydro-6-deoxy-alpha-D-mannose(2-) + NADPH <-> GDP-beta-L-fucose(2-) + NADP(+)  (intracellular)
   Genes: fcl [CKO_00733]